AGORA2 Enterococcus faecalis M7: NAD metabolism
Organism: Enterococcus faecalis M7
14 reactions and 17 genes.

1. NAD Kinase, EC 2.7.1.23
   ATP + NAD+ -> ADP + H+ + NADP+  (cytosol)
   Genes: EFM7_RS04765

2. NAD kinase (dTTP), EC 2.7.1.23
   dTTP + NAD+ -> dTDP + H+ + NADP+  (cytosol)
   Genes: EFM7_RS04765

3. nicotinamide-nucleotide adenylyltransferase, EC 2.7.7.1, 2.7.7.18
   ATP + H+ + NMN -> NAD+ + Diphosphate  (cytosol)
   Genes: EFM7_RS13450

4. NMN phosphatase, EC 3.1.3.2
   ADP + H+ + NMN -> ATP + N-Ribosylnicotinamide  (cytosol)
   Genes: EFM7_RS04895

5. Purine-Nucleoside Phosphorylase, EC 2.4.2.-, 2.4.2.1
   phosphate + N-Ribosylnicotinamide <-> H+ + Nicotinamide + alpha-D-Ribose 1-phosphate  (cytosol)
   Genes: (EFM7_RS16400 or EFM7_RS16405) or EFM7_RS16400 or (WP_002414101.1 or WP_002356181.1)

6. nicotinamidase, EC 3.5.1.19
   H2O + Nicotinamide -> Nicotinate + Ammonium  (cytosol)
   Genes: EFM7_RS15720

7. NAPRTase, EC 2.4.2.11
   H+ + Nicotinate + 5-Phospho-alpha-D-ribose 1-diphosphate -> Nicotinate D-ribonucleotide + Diphosphate  (cytosol)
   Genes: WP_002356538.1 or EFM7_RS04580

8. Nicotinate-Nucleotide Adenylyltransferase, EC 2.7.7.1, 2.7.7.18
   ATP + H+ + Nicotinate D-ribonucleotide -> Deamino-NAD+ + Diphosphate  (cytosol)
   Genes: 1111677.3.2003_4.peg

9. NAD synthase (nh3), EC 6.3.1.5, 6.3.5.1
   ATP + Deamino-NAD+ + Ammonium -> AMP + H+ + NAD+ + Diphosphate  (cytosol)
   Genes: 1111677.3.194.peg

10. NAD Synthase (Glutamine-Hydrolysing), EC 6.3.5.1
   ATP + Deamino-NAD+ + L-glutamine + H2O -> AMP + L-glutamate + H+ + NAD+ + Diphosphate  (cytosol)
   Genes: WP_002357271.1

11. Nicotinate-nucleotide dimethylbenzimidazole phosphoribosyltransferase, EC 2.4.2.21
   5,6-Dimethylbenzimidazole + Nicotinate D-ribonucleotide -> N1-(5-Phospho-alpha-D-ribosyl)-5,6-dimethylbenzimidazole + H+ + Nicotinate  (cytosol)

12. nucleotide phosphatase, EC 2.4.2.1
   H+ + Nicotinate + alpha-D-Ribose 1-phosphate <-> Nicotinate D-ribonucleoside + phosphate  (cytosol)
   Genes: (EFM7_RS16400 or EFM7_RS16405) or (WP_002414101.1 or WP_002356181.1)

13. Nicotinate D-Ribonucleotide Phosphohydrolase, EC 3.1.3.-, 3.1.3.5
   H2O + Nicotinate D-ribonucleotide -> Nicotinate D-ribonucleoside + phosphate  (cytosol)
   Genes: WP_002410075.1 or EFM7_RS15255

14. NADH peroxidase
   Hydrogen peroxide + H+ + NADH -> 2 H2O + NAD+  (cytosol)
   Genes: (WP_002357926.1 or EFM7_RS08735) or (WP_002357926.1 or EFM7_RS08735)